A KEGG organism pathway
Organism: Sphingobium indicum UT26S (Prokaryotes > Bacteria > Alphaproteobacteria > Sphingobium) (part 3 of 3)
Derived from the reference map by orthology, which does not show that the pathway is active here.

Further reactions:
L-Glutamate 5-semialdehyde <=> L-Glutamyl 5-phosphate. L-Glutamate 5-semialdehyde + Orthophosphate + NADP+ <=> L-Glutamyl 5-phosphate + NADPH + H+ (R03313, EC 1.2.1.41). Catalysed by glutamate-5-semialdehyde dehydrogenase: proA (SJA_C1-33790).
N-Acetyl-L-glutamate 5-semialdehyde <=> N-Acetyl-L-glutamate 5-phosphate. N-Acetyl-L-glutamate 5-semialdehyde + Orthophosphate + NADP+ <=> N-Acetyl-L-glutamate 5-phosphate + NADPH + H+ (R03443, EC 1.2.1.38). Catalysed by N-acetyl-gamma-glutamyl-phosphate reductase: argC (SJA_C1-12610).
L-Ornithine <=> Putrescine. L-Ornithine <=> Putrescine + CO2 (R00670, EC 4.1.1.17). Catalysed by ornithine decarboxylase: speF (SJA_C1-17260).
sn-Glycerol 3-phosphate <=> Glycerone phosphate. sn-Glycerol 3-phosphate + NAD+ <=> Glycerone phosphate + NADH + H+ (R00842, EC 1.1.1.94). Catalysed by glycerol-3-phosphate dehydrogenase (NAD(P)+): gpsA (SJA_C1-03140).
sn-Glycerol 3-phosphate <=> Glycerone phosphate. sn-Glycerol 3-phosphate + NADP+ <=> Glycerone phosphate + NADPH + H+ (R00844, EC 1.1.1.94). Catalysed by glycerol-3-phosphate dehydrogenase (NAD(P)+): gpsA.
sn-Glycerol 3-phosphate <=> Glycerone phosphate. sn-Glycerol 3-phosphate + FAD <=> Glycerone phosphate + FADH2 (R00848, EC 1.1.5.3). Catalysed by glycerol-3-phosphate dehydrogenase: glpA (SJA_C1-07230), SJA_C2-02090.
sn-Glycerol 3-phosphate <=> 1-Acyl-sn-glycerol 3-phosphate. Acyl phosphate + sn-Glycerol 3-phosphate <=> 1-Acyl-sn-glycerol 3-phosphate + Orthophosphate (R12241, EC 2.3.1.275). Catalysed by acyl phosphate:glycerol-3-phosphate acyltransferase: ygiH (SJA_C1-17180).
D-Ribulose 5-phosphate <=> D-Xylulose 5-phosphate (R01529, EC 5.1.3.1). Catalysed by ribulose-phosphate 3-epimerase: rpe (SJA_C1-02510).
2-Polyprenyl-6-methoxyphenol <=> 2-Polyprenyl-6-methoxy-1,4-benzoquinone. 2-Polyprenyl-6-methoxyphenol + Oxygen <=> 2-Polyprenyl-6-methoxy-1,4-benzoquinone + H2O (R08773, EC 1.14.13.-). Catalysed by 2-octaprenyl-6-methoxyphenol hydroxylase: ubiH.
2-Polyprenyl-6-methoxy-1,4-benzoquinone <=> 2-Polyprenyl-3-methyl-6-methoxy-1,4-benzoquinone. 2-Polyprenyl-6-methoxy-1,4-benzoquinone + S-Adenosyl-L-methionine <=> 2-Polyprenyl-3-methyl-6-methoxy-1,4-benzoquinone + S-Adenosyl-L-homocysteine (R08774). Catalysed by demethylmenaquinone methyltransferase / 2-methoxy-6-polyprenyl-1,4-benzoquinol methylase: coq5.
2-Polyprenyl-3-methyl-6-methoxy-1,4-benzoquinone <=> 2-Polyprenyl-3-methyl-5-hydroxy-6-methoxy-1,4-benzoquinone. 2-Polyprenyl-3-methyl-6-methoxy-1,4-benzoquinone + Reduced acceptor + Oxygen <=> 2-Polyprenyl-3-methyl-5-hydroxy-6-methoxy-1,4-benzoquinone + Acceptor + H2O (R08775, EC 1.14.13.-). Catalysed by 3-demethoxyubiquinol 3-hydroxylase: coq7.
D-Fructose 1,6-bisphosphate <=> Glycerone phosphate + D-Glyceraldehyde 3-phosphate (R01068, EC 4.1.2.13). Catalysed by fructose-bisphosphate aldolase, class I: fbaB (SJA_C1-13130).
D-Glyceraldehyde 3-phosphate <=> Glycerone phosphate (R01015, EC 5.3.1.1). Catalysed by triosephosphate isomerase (TIM): tpiA (SJA_C1-16120).
D-Glyceraldehyde 3-phosphate <=> 3-Phospho-D-glyceroyl phosphate. D-Glyceraldehyde 3-phosphate + Orthophosphate + NAD+ <=> 3-Phospho-D-glyceroyl phosphate + NADH + H+ (R01061, EC 1.2.1.12). Catalysed by glyceraldehyde 3-phosphate dehydrogenase (phosphorylating): gapD (SJA_C1-13100).
D-Glyceraldehyde 3-phosphate + D-Fructose 6-phosphate <=> D-Erythrose 4-phosphate + D-Xylulose 5-phosphate. D-Fructose 6-phosphate + D-Glyceraldehyde 3-phosphate <=> D-Erythrose 4-phosphate + D-Xylulose 5-phosphate (R01067, EC 2.2.1.1). Catalysed by transketolase: tktA (SJA_C1-13090).
D-Glyceraldehyde 3-phosphate + Sedoheptulose 7-phosphate <=> D-Xylulose 5-phosphate + D-Ribose 5-phosphate. Sedoheptulose 7-phosphate + D-Glyceraldehyde 3-phosphate <=> D-Ribose 5-phosphate + D-Xylulose 5-phosphate (R01641, EC 2.2.1.1). Catalysed by transketolase: tktA.
D-Ribose 5-phosphate <=> 5-Phospho-alpha-D-ribose 1-diphosphate. ATP + D-Ribose 5-phosphate <=> AMP + 5-Phospho-alpha-D-ribose 1-diphosphate (R01049, EC 2.7.6.1). Catalysed by ribose-phosphate pyrophosphokinase: prsA (SJA_C1-03220), prsA (SJA_C1-04790), SJA_C1-25930.
D-Ribose 5-phosphate <=> D-Ribulose 5-phosphate (R01056, EC 5.3.1.6). Catalysed by ribose 5-phosphate isomerase B: rpiB (SJA_C1-21780).
D-Glyceraldehyde 3-phosphate + Sedoheptulose 7-phosphate <=> D-Erythrose 4-phosphate + D-Fructose 6-phosphate. Sedoheptulose 7-phosphate + D-Glyceraldehyde 3-phosphate <=> D-Erythrose 4-phosphate + D-Fructose 6-phosphate (R08575, EC 2.2.1.2). Catalysed by transaldolase: talA (SJA_C1-26760).
D-Fructose 6-phosphate <=> D-Fructose 1,6-bisphosphate. D-Fructose 1,6-bisphosphate + H2O <=> D-Fructose 6-phosphate + Orthophosphate (R00762, EC 3.1.3.11). Catalysed by fructose-1,6-bisphosphatase I: fbp (SJA_C1-11490); fructose-1,6-bisphosphatase II / sedoheptulose-1,7-bisphosphatase: glpX (SJA_C1-07270).
2-Oxoadipate <=> Glutaryl-CoA. 2-Oxoadipate + CoA + NAD+ <=> Glutaryl-CoA + CO2 + NADH + H+ (R01933, EC 1.2.1.-). Catalysed by dihydrolipoyl dehydrogenase: pdhD; 2-oxoglutarate dehydrogenase E2 component (dihydrolipoamide succinyltransferase): sucB.
N6-(L-1,3-Dicarboxypropyl)-L-lysine <=> L-Lysine. N6-(L-1,3-Dicarboxypropyl)-L-lysine + NAD+ + H2O <=> L-Lysine + 2-Oxoglutarate + NADH + H+ (R00715, EC 1.5.1.7). Catalysed by saccharopine dehydrogenase (NAD+, L-lysine forming): SJA_C1-17240.
Indole <=> L-Tryptophan. L-Serine + Indole <=> L-Tryptophan + H2O (R00674, EC 4.2.1.20). Catalysed by tryptophan synthase alpha chain: trpA; tryptophan synthase beta chain: trpB.
Urea <=> Urea-1-carboxylate. ATP + Urea + HCO3- <=> ADP + Orthophosphate + Urea-1-carboxylate (R00774, EC 6.3.4.6). Catalysed by urea/guanidine carboxylase: SJA_C2-01390.
Urea-1-carboxylate <=> CO2. Urea-1-carboxylate + H2O <=> 2 CO2 + 2 Ammonia (R00005, EC 3.5.1.54). Catalysed by allophanate hydrolase: SJA_C2-01400.
Agmatine <=> N-Carbamoylputrescine. Agmatine + H2O <=> N-Carbamoylputrescine + Ammonia (R01416, EC 3.5.3.12). Catalysed by agmatine deiminase: SJA_C1-21870.
Agmatine <=> N1-[(S)-3-amino-3-carboxypropyl]agmatine. N1-[(S)-3-amino-3-carboxypropyl]agmatine + NADP+ + H2O <=> Agmatine + L-Aspartate 4-semialdehyde + NADPH + H+ (R13291, EC 1.5.1.55). Catalysed by carboxyaminopropylagmatine dehydrogenase: SJA_C1-17240.
N1-[(S)-3-amino-3-carboxypropyl]agmatine <=> N1-(3-Aminopropyl)agmatine. N1-[(S)-3-amino-3-carboxypropyl]agmatine <=> N1-(3-Aminopropyl)agmatine + CO2 (R13284, EC 4.1.1.127). Catalysed by carboxyaminopropylagmatine decarboxylase: SJA_C1-17250.
Propanoyl-CoA <=> (S)-Methylmalonyl-CoA. ATP + Propanoyl-CoA + HCO3- <=> ADP + Orthophosphate + (S)-Methylmalonyl-CoA (R01859, EC 6.4.1.3). Catalysed by propionyl-CoA carboxylase alpha subunit: pccA (SJA_C1-17020); propionyl-CoA carboxylase beta subunit: pccB (SJA_C1-17060).
Prephenate <=> 3-(4-Hydroxyphenyl)pyruvate. Prephenate + NAD+ <=> 3-(4-Hydroxyphenyl)pyruvate + CO2 + NADH + H+ (R01728, EC 1.3.1.12). Catalysed by cyclohexadieny/prephenate dehydrogenase: SJA_C1-01200.
Isocitrate <=> Oxalosuccinate. Isocitrate + NADP+ <=> Oxalosuccinate + NADPH + H+ (R01899, EC 1.1.1.42). Catalysed by isocitrate dehydrogenase: icd (SJA_C1-24210).
Oxalosuccinate <=> 2-Oxoglutarate. Oxalosuccinate <=> 2-Oxoglutarate + CO2 (R00268, EC 1.1.1.42). Catalysed by isocitrate dehydrogenase: icd.
(S)-Malate <=> Fumarate. (S)-Malate <=> Fumarate + H2O (R01082, EC 4.2.1.2). Catalysed by fumarate hydratase, class I: fumA (SJA_C1-32190); fumarate hydratase, class II: fumC (SJA_C1-15580).
D-Glucose 1-phosphate <=> alpha-D-Glucose 6-phosphate (R00959, EC 5.4.2.2). Catalysed by phosphoglucomutase: pgm (SJA_C1-17850).
alpha-D-Glucose 6-phosphate <=> beta-D-Glucose 6-phosphate (R02739, EC 5.3.1.9). Catalysed by glucose-6-phosphate isomerase: pgi (SJA_C1-17100).
beta-D-Glucose 6-phosphate <=> D-Glucono-1,5-lactone 6-phosphate. beta-D-Glucose 6-phosphate + NADP+ <=> D-Glucono-1,5-lactone 6-phosphate + NADPH + H+ (R02736, EC 1.1.1.363, 1.1.1.49). Catalysed by glucose-6-phosphate 1-dehydrogenase: zwf (SJA_C1-20860).
D-Glucono-1,5-lactone 6-phosphate <=> 6-Phospho-D-gluconate. D-Glucono-1,5-lactone 6-phosphate + H2O <=> 6-Phospho-D-gluconate (R02035, EC 3.1.1.31). Catalysed by 6-phosphogluconolactonase: pgl (SJA_C1-20830).
beta-D-Glucose 6-phosphate <=> D-Glucono-1,5-lactone 6-phosphate. beta-D-Glucose 6-phosphate + NAD+ <=> D-Glucono-1,5-lactone 6-phosphate + NADH + H+ (R10907, EC 1.1.1.363). Catalysed by glucose-6-phosphate 1-dehydrogenase: zwf.
alpha-D-Glucose 6-phosphate <=> beta-D-Fructose 6-phosphate (R02740, EC 5.3.1.9). Catalysed by glucose-6-phosphate isomerase: pgi.
alpha-D-Glucose 6-phosphate <=> D-Fructose 6-phosphate (R13199, EC 5.3.1.9). Catalysed by glucose-6-phosphate isomerase: pgi.
D-Glucose 1-phosphate <=> D-Glucose 6-phosphate (R08639, EC 5.4.2.2). Catalysed by phosphoglucomutase: pgm.
D-Glucose 6-phosphate <=> D-Glucose. ATP + D-Glucose <=> ADP + D-Glucose 6-phosphate (R00299, EC 2.7.1.2). Catalysed by glucokinase: glk (SJA_C1-20880).
D-Glucono-1,5-lactone <=> D-Gluconic acid. D-Glucono-1,5-lactone + H2O <=> D-Gluconic acid (R01519, EC 3.1.1.17). Catalysed by gluconolactonase: SJA_C2-01000.
D-Glucose <=> D-Glucono-1,5-lactone. D-Glucose + Ubiquinone <=> D-Glucono-1,5-lactone + Ubiquinol (R06620, EC 1.1.5.2). Catalysed by quinoprotein glucose dehydrogenase: SJA_C2-00940, gcd (SJA_C2-00980).
D-Glucose 6-phosphate <=> D-Fructose 6-phosphate (R00771, EC 5.3.1.9). Catalysed by glucose-6-phosphate isomerase: pgi.
D-Glucose 6-phosphate <=> 1D-myo-Inositol 3-phosphate (R07324, EC 5.5.1.4). Catalysed by myo-inositol-1-phosphate synthase: ino1 (SJA_C1-11110).
1D-myo-Inositol 3-phosphate <=> myo-Inositol. 1D-myo-Inositol 3-phosphate + H2O <=> myo-Inositol + Orthophosphate (R01187, EC 3.1.3.25). Catalysed by myo-inositol-1(or 4)-monophosphatase: cysQ (SJA_C1-00830), impA (SJA_C1-13200).
Starch <=> D-Glucose 1-phosphate. Starch + Orthophosphate <=> Amylose + D-Glucose 1-phosphate (R02111, EC 2.4.1.1). Catalysed by glycogen phosphorylase: glgP (SJA_C1-21970).
L-Homoserine <=> O-Succinyl-L-homoserine. Succinyl-CoA + L-Homoserine <=> CoA + O-Succinyl-L-homoserine (R01777, EC 2.3.1.46). Catalysed by homoserine O-acetyltransferase/O-succinyltransferase: metX (SJA_C1-01230); homoserine O-succinyltransferase/O-acetyltransferase: metA (SJA_C1-26590).
Succinate <=> Succinyl-CoA. ATP + Succinate + CoA <=> ADP + Orthophosphate + Succinyl-CoA (R00405, EC 6.2.1.5). Catalysed by succinyl-CoA synthetase alpha subunit: sucD (SJA_C1-24330); succinyl-CoA synthetase beta subunit: sucC (SJA_C1-11590).
Succinate <=> Fumarate. Quinone + Succinate <=> Hydroquinone + Fumarate (R02164, EC 1.3.5.1). Catalysed by succinate dehydrogenase flavoprotein subunit: sdhA (SJA_C1-10730); succinate dehydrogenase iron-sulfur subunit: sdhB (SJA_C1-24370); succinate dehydrogenase cytochrome b subunit: sdhC (SJA_C1-10710); succinate dehydrogenase membrane anchor subunit: sdhD (SJA_C1-10720).
Succinate <=> Succinyl-CoA. Succinyl-CoA + Acetate <=> Acetyl-CoA + Succinate (R10343, EC 2.8.3.18). Catalysed by succinyl-CoA:acetate CoA-transferase: SJA_C1-05830.
L-Threonine <=> Glycine. L-Threonine <=> Glycine + Acetaldehyde (R00751, EC 4.1.2.48). Catalysed by threonine aldolase: ltaA (SJA_C1-33880).
L-Threonine <=> 2-Oxobutanoate. L-Threonine <=> 2-Oxobutanoate + Ammonia (R00996, EC 4.3.1.19). Catalysed by threonine dehydratase: ilvA.
Links Echinenone and 3'-Hydroxyechinenone. Echinenone + 2 Reduced ferredoxin + H+ + Oxygen <=> 3'-Hydroxyechinenone + 2 Oxidized ferredoxin + H2O (R07561, EC 1.14.15.24). Catalysed by beta-carotene 3-hydroxylase: crtZ.
Links 3'-Hydroxyechinenone and Adonixanthin. 3'-Hydroxyechinenone + 2 Reduced ferredoxin + H+ + Oxygen <=> Adonixanthin + 2 Oxidized ferredoxin + H2O (R07569, EC 1.14.15.24). Catalysed by beta-carotene 3-hydroxylase: crtZ.
Echinenone <=> 3-Hydroxyechinenone. Echinenone + 2 Reduced ferredoxin + H+ + Oxygen <=> 3-Hydroxyechinenone + 2 Oxidized ferredoxin + H2O (R07562, EC 1.14.15.24). Catalysed by beta-carotene 3-hydroxylase: crtZ.
3-Hydroxyechinenone <=> Adonixanthin. 3-Hydroxyechinenone + 2 Reduced ferredoxin + H+ + Oxygen <=> Adonixanthin + 2 Oxidized ferredoxin + H2O (R07570, EC 1.14.15.24). Catalysed by beta-carotene 3-hydroxylase: crtZ.
Fe-coproporphyrin III <=> Coproporphyrin III. Fe-coproporphyrin III + 2 H+ <=> Coproporphyrin III + Fe2+ (R11329, EC 4.99.1.9). Catalysed by protoporphyrin/coproporphyrin ferrochelatase: hemH.
Aminofructose 6-phosphate <=> Iminoerythrose 4-phosphate. Aminofructose 6-phosphate + D-Ribose 5-phosphate <=> Iminoerythrose 4-phosphate + Sedoheptulose 7-phosphate (R06590, EC 2.2.1.1). Catalysed by transketolase: tktA.
AMP <=> ADP. ATP + AMP <=> 2 ADP (R00127, EC 2.7.4.3). Catalysed by adenylate kinase: adk (SJA_C1-06480).
IMP <=> 1-(5'-Phosphoribosyl)-5-formamido-4-imidazolecarboxamide. IMP + H2O <=> 1-(5'-Phosphoribosyl)-5-formamido-4-imidazolecarboxamide (R01127, EC 3.5.4.10). Catalysed by phosphoribosylaminoimidazolecarboxamide formyltransferase / IMP cyclohydrolase: purH (SJA_C1-03000).
IMP <=> Xanthosine 5'-phosphate. IMP + NAD+ + H2O <=> Xanthosine 5'-phosphate + NADH + H+ (R01130, EC 1.1.1.205). Catalysed by IMP dehydrogenase: guaB (SJA_C1-25600).
Xanthosine 5'-phosphate <=> Xanthosine. Xanthosine 5'-phosphate + H2O <=> Xanthosine + Orthophosphate (R02719, EC 3.1.3.5). Catalysed by 5'/3'-nucleotidase: surE (SJA_C1-12690).
L-Asparagine <=> L-Aspartate. L-Asparagine + H2O <=> L-Aspartate + Ammonia (R00485, EC 3.5.1.1). Catalysed by L-asparaginase: SJA_C1-25670.
Sulfate <=> Adenylyl sulfate. ATP + Sulfate <=> Diphosphate + Adenylyl sulfate (R00529, EC 2.7.7.4). Catalysed by bifunctional enzyme CysN/CysC: cysC (SJA_C2-00580); sulfate adenylyltransferase subunit 2: cysD (SJA_C2-00590).
L-Asparagine <=> L-Aspartate. ATP + L-Aspartate + L-Glutamine + H2O <=> AMP + Diphosphate + L-Asparagine + L-Glutamate (R00578, EC 6.3.5.4). Catalysed by asparagine synthase (glutamine-hydrolysing): asnB (SJA_C1-15100), SJA_C1-30030, SJA_P1-00940.
Ethanol <=> Acetaldehyde. Ethanol + NAD+ <=> Acetaldehyde + NADH + H+ (R00754, EC 1.1.1.1). Catalysed by alcohol dehydrogenase: adh (SJA_C2-05100); S-(hydroxymethyl)glutathione dehydrogenase / alcohol dehydrogenase: adh (SJA_C2-02880), SJA_P1-01350; alcohol dehydrogenase, propanol-preferring: adh (SJA_C1-05070).
5-Phosphoribosylamine <=> 5-Phospho-alpha-D-ribose 1-diphosphate. 5-Phosphoribosylamine + Diphosphate + L-Glutamate <=> L-Glutamine + 5-Phospho-alpha-D-ribose 1-diphosphate + H2O (R01072, EC 2.4.2.14). Catalysed by amidophosphoribosyltransferase: purF (SJA_C1-17540).
L-Leucine <=> 4-Methyl-2-oxopentanoate. L-Leucine + 2-Oxoglutarate <=> 4-Methyl-2-oxopentanoate + L-Glutamate (R01090, EC 2.6.1.42). Catalysed by branched-chain amino acid aminotransferase: ilvE.
Butanoyl-CoA <=> Crotonoyl-CoA. Butanoyl-CoA + FAD <=> FADH2 + Crotonoyl-CoA (R01175, EC 1.3.8.7). Catalysed by acyl-CoA dehydrogenase: SJA_C1-02610, SJA_C1-03890, SJA_C1-13970, acd (SJA_C1-18600), SJA_C1-26950, acd (SJA_C2-02830), SJA_C2-04060.
alpha-D-Glucose <=> beta-D-Glucose (R01602, EC 5.1.3.3). Catalysed by aldose 1-epimerase: galM (SJA_C1-09630), SJA_C1-12840.
beta-D-Glucose <=> beta-D-Glucose 6-phosphate. ATP + beta-D-Glucose <=> ADP + beta-D-Glucose 6-phosphate (R01600, EC 2.7.1.2). Catalysed by glucokinase: glk.
Apo-[acyl-carrier protein] <=> Acyl-carrier protein. CoA + Apo-[acyl-carrier protein] <=> Adenosine 3',5'-bisphosphate + Acyl-carrier protein (R01625, EC 2.7.8.7). Catalysed by holo-[acyl-carrier protein] synthase: acpS (SJA_C1-06660).
alpha-D-Glucose <=> alpha-D-Glucose 6-phosphate. ATP + alpha-D-Glucose <=> ADP + alpha-D-Glucose 6-phosphate (R01786, EC 2.7.1.2). Catalysed by glucokinase: glk.
(S)-3-Hydroxybutanoyl-CoA <=> Acetoacetyl-CoA. (S)-3-Hydroxybutanoyl-CoA + NAD+ <=> Acetoacetyl-CoA + NADH + H+ (R01975, EC 1.1.1.35). Catalysed by 3-hydroxyacyl-CoA dehydrogenase / enoyl-CoA hydratase / 3-hydroxybutyryl-CoA epimerase: fadB (SJA_C1-20800), fadB (SJA_C2-03960).
N-Acetylornithine <=> N-Acetyl-L-glutamate 5-semialdehyde. N-Acetylornithine + 2-Oxoglutarate <=> N-Acetyl-L-glutamate 5-semialdehyde + L-Glutamate (R02283, EC 2.6.1.11). Catalysed by acetylornithine/N-succinyldiaminopimelate aminotransferase: argD (SJA_C1-30660).
Prunasin <=> Mandelonitrile. Prunasin + H2O <=> Mandelonitrile + D-Glucose (R02558, EC 3.2.1.21). Catalysed by beta-glucosidase: bglX, SJA_C2-02260, SJA_C2-02500.
Prunasin <=> Amygdalin. Prunasin + D-Glucose <=> Amygdalin + H2O (R02985, EC 3.2.1.21). Catalysed by beta-glucosidase: bglX, SJA_C2-02260, SJA_C2-02500.
(S)-3-Hydroxybutanoyl-CoA <=> Crotonoyl-CoA. (S)-3-Hydroxybutanoyl-CoA <=> Crotonoyl-CoA + H2O (R03026, EC 4.2.1.150, 4.2.1.17). Catalysed by enoyl-CoA hydratase: paaG (SJA_C1-20730); short-chain-enoyl-CoA hydratase: SJA_C2-04150; 3-hydroxyacyl-CoA dehydrogenase / enoyl-CoA hydratase / 3-hydroxybutyryl-CoA epimerase: fadB.
(S)-2-Methylbutanoyl-CoA <=> 2-Methylbut-2-enoyl-CoA. (S)-2-Methylbutanoyl-CoA + Acceptor <=> 2-Methylbut-2-enoyl-CoA + Reduced acceptor (R03172, EC 1.3.8.7). Catalysed by acyl-CoA dehydrogenase: SJA_C1-02610, SJA_C1-03890, SJA_C1-13970, acd, SJA_C1-26950, SJA_C2-04060.
Links (S)-2-Methylbutanoyl-CoA and CoA. (S)-2-Methylbutanoyl-CoA + Enzyme N6-(dihydrolipoyl)lysine <=> CoA + [Dihydrolipoyllysine-residue (2-methylpropanoyl)transferase] S-(2-methylbutanoyl)dihydrolipoyllysine (R03174, EC 2.3.1.168). Catalysed by 2-oxoisovalerate dehydrogenase E2 component (dihydrolipoyl transacylase): pdhC (SJA_C1-13010).
(S,S)-Butane-2,3-diol <=> (S)-Acetoin. (S,S)-Butane-2,3-diol + NAD+ <=> (S)-Acetoin + NADH + H+ (R03707, EC 1.1.1.76). Catalysed by meso-butanediol dehydrogenase / (S,S)-butanediol dehydrogenase / diacetyl reductase: SJA_C1-02600.
5-Phosphoribosylamine <=> 5'-Phosphoribosylglycinamide. ATP + 5-Phosphoribosylamine + Glycine <=> ADP + Orthophosphate + 5'-Phosphoribosylglycinamide (R04144, EC 6.3.4.13). Catalysed by phosphoribosylamine---glycine ligase: purD (SJA_C1-34470).
5'-Phosphoribosylglycinamide <=> 5'-Phosphoribosyl-N-formylglycinamide. 10-Formyltetrahydrofolate + 5'-Phosphoribosylglycinamide <=> Tetrahydrofolate + 5'-Phosphoribosyl-N-formylglycinamide (R04325, EC 2.1.2.2). Catalysed by phosphoribosylglycinamide formyltransferase 1: purN (SJA_C1-29080).
5'-Phosphoribosyl-N-formylglycinamide <=> 2-(Formamido)-N1-(5'-phosphoribosyl)acetamidine. ATP + 5'-Phosphoribosyl-N-formylglycinamide + L-Glutamine + H2O <=> ADP + Orthophosphate + 2-(Formamido)-N1-(5'-phosphoribosyl)acetamidine + L-Glutamate (R04463, EC 6.3.5.3). Catalysed by phosphoribosylformylglycinamidine synthase subunit PurS: purS (SJA_C1-14680); phosphoribosylformylglycinamidine synthase subunit PurQ / glutaminase: purL; phosphoribosylformylglycinamidine synthase subunit PurL: purL (SJA_C1-33460).
2-(Formamido)-N1-(5'-phosphoribosyl)acetamidine <=> Aminoimidazole ribotide. ATP + 2-(Formamido)-N1-(5'-phosphoribosyl)acetamidine <=> ADP + Orthophosphate + Aminoimidazole ribotide (R04208, EC 6.3.3.1). Catalysed by phosphoribosylformylglycinamidine cyclo-ligase: purM (SJA_C1-29070).
Aminoimidazole ribotide <=> 5-Carboxyamino-1-(5-phospho-D-ribosyl)imidazole. ATP + Aminoimidazole ribotide + HCO3- <=> ADP + Orthophosphate + 5-Carboxyamino-1-(5-phospho-D-ribosyl)imidazole (R07404, EC 6.3.4.18). Catalysed by 5-(carboxyamino)imidazole ribonucleotide synthase: purK (SJA_C1-22940).
5-Carboxyamino-1-(5-phospho-D-ribosyl)imidazole <=> 1-(5-Phospho-D-ribosyl)-5-amino-4-imidazolecarboxylate (R07405, EC 5.4.99.18). Catalysed by 5-(carboxyamino)imidazole ribonucleotide mutase: purE (SJA_C1-22950).
1-(5-Phospho-D-ribosyl)-5-amino-4-imidazolecarboxylate <=> 1-(5'-Phosphoribosyl)-5-amino-4-(N-succinocarboxamide)-imidazole. ATP + 1-(5-Phospho-D-ribosyl)-5-amino-4-imidazolecarboxylate + L-Aspartate <=> ADP + Orthophosphate + 1-(5'-Phosphoribosyl)-5-amino-4-(N-succinocarboxamide)-imidazole (R04591, EC 6.3.2.6). Catalysed by phosphoribosylaminoimidazole-succinocarboxamide synthase: purC (SJA_C1-14700).
1-(5'-Phosphoribosyl)-5-amino-4-(N-succinocarboxamide)-imidazole <=> 1-(5'-Phosphoribosyl)-5-amino-4-imidazolecarboxamide. 1-(5'-Phosphoribosyl)-5-amino-4-(N-succinocarboxamide)-imidazole <=> Fumarate + 1-(5'-Phosphoribosyl)-5-amino-4-imidazolecarboxamide (R04559, EC 4.3.2.2). Catalysed by adenylosuccinate lyase: purB (SJA_C1-12940).
1-(5'-Phosphoribosyl)-5-amino-4-imidazolecarboxamide <=> 1-(5'-Phosphoribosyl)-5-formamido-4-imidazolecarboxamide. 10-Formyltetrahydrofolate + 1-(5'-Phosphoribosyl)-5-amino-4-imidazolecarboxamide <=> Tetrahydrofolate + 1-(5'-Phosphoribosyl)-5-formamido-4-imidazolecarboxamide (R04560, EC 2.1.2.3). Catalysed by phosphoribosylaminoimidazolecarboxamide formyltransferase / IMP cyclohydrolase: purH.
(2S,3S)-3-Hydroxy-2-methylbutanoyl-CoA <=> 2-Methylacetoacetyl-CoA. (2S,3S)-3-Hydroxy-2-methylbutanoyl-CoA + NAD+ <=> 2-Methylacetoacetyl-CoA + NADH + H+ (R04203, EC 1.1.1.35). Catalysed by 3-hydroxyacyl-CoA dehydrogenase / enoyl-CoA hydratase / 3-hydroxybutyryl-CoA epimerase: fadB.
(2S,3S)-3-Hydroxy-2-methylbutanoyl-CoA <=> 2-Methylbut-2-enoyl-CoA. (2S,3S)-3-Hydroxy-2-methylbutanoyl-CoA <=> 2-Methylbut-2-enoyl-CoA + H2O (R04204, EC 4.2.1.17). Catalysed by enoyl-CoA hydratase: paaG; 3-hydroxyacyl-CoA dehydrogenase / enoyl-CoA hydratase / 3-hydroxybutyryl-CoA epimerase: fadB.
2-Octaprenyl-6-methoxy-1,4-benzoquinone <=> 2-Octaprenyl-3-methyl-6-methoxy-1,4-benzoquinone. 2-Octaprenyl-6-methoxy-1,4-benzoquinone + S-Adenosyl-L-methionine <=> 2-Octaprenyl-3-methyl-6-methoxy-1,4-benzoquinone + S-Adenosyl-L-homocysteine (R04990). Catalysed by demethylmenaquinone methyltransferase / 2-methoxy-6-polyprenyl-1,4-benzoquinol methylase: coq5.
Ethanol <=> Acetaldehyde. Ethanol + 2 Ferricytochrome c <=> 2 Ferrocytochrome c + Acetaldehyde + 2 H+ (R05198, EC 1.1.2.8). Catalysed by alcohol dehydrogenase (cytochrome c): SJA_C2-05730.
2-Octaprenyl-3-methyl-5-hydroxy-6-methoxy-1,4-benzoquinone <=> Ubiquinone-8. 2-Octaprenyl-3-methyl-5-hydroxy-6-methoxy-1,4-benzoquinone + S-Adenosyl-L-methionine <=> Ubiquinone-8 + S-Adenosyl-L-homocysteine (R05614, EC 2.1.1.64). Catalysed by 2-polyprenyl-6-hydroxyphenyl methylase / 3-demethylubiquinone-9 3-methyltransferase: coq3.
Lathosterol <=> 7-Dehydrocholesterol. Lathosterol + 2 Ferrocytochrome b5 + Oxygen + 2 H+ <=> 7-Dehydrocholesterol + 2 Ferricytochrome b5 + 2 H2O (R07215, EC 1.14.19.20). Catalysed by Delta7-sterol 5-desaturase: SJA_C1-28960.
dTDP-6-deoxy-beta-L-talose <=> dTDP-L-rhamnose (R10279, EC 5.1.3.25). Catalysed by dTDP-L-rhamnose 4-epimerase: galE (SJA_C1-11150).
meso-2,3-Butanediol <=> (R)-Acetoin. meso-2,3-Butanediol + NAD+ <=> (R)-Acetoin + NADH + H+ (R10505, EC 1.1.1.-). Catalysed by meso-butanediol dehydrogenase / (S,S)-butanediol dehydrogenase / diacetyl reductase: SJA_C1-02600.
UDP-glucose <=> D-Glucose 1-phosphate. UTP + D-Glucose 1-phosphate <=> Diphosphate + UDP-glucose (R00289, EC 2.7.7.9). Catalysed by UTP--glucose-1-phosphate uridylyltransferase: galU (SJA_C1-02460).
UDP-glucose <=> Amylose. UDP-glucose + Amylose <=> UDP + Amylose (R00292, EC 2.4.1.11). Catalysed by glycogen synthase: SJA_C1-07480.
D-Fructose <=> D-Fructose 6-phosphate. ATP + D-Fructose <=> ADP + D-Fructose 6-phosphate (R00760, EC 2.7.1.4). Catalysed by fructokinase: scrK (SJA_C1-30450).
Sucrose <=> D-Fructose. Sucrose + H2O <=> D-Fructose + D-Glucose (R00801, EC 3.2.1.20). Catalysed by alpha-glucosidase: malZ (SJA_C1-11350).
UDP-glucose <=> alpha,alpha'-Trehalose 6-phosphate. UDP-glucose + alpha-D-Glucose 6-phosphate <=> UDP + alpha,alpha'-Trehalose 6-phosphate (R02737, EC 2.4.1.15). Catalysed by trehalose 6-phosphate synthase: otsA (SJA_C1-14720).
alpha,alpha'-Trehalose 6-phosphate <=> alpha,alpha-Trehalose. alpha,alpha'-Trehalose 6-phosphate + H2O <=> alpha,alpha-Trehalose + Orthophosphate (R02778, EC 3.1.3.12). Catalysed by trehalose 6-phosphate phosphatase: otsB (SJA_C1-14740).
(S)-3-Methyl-2-oxopentanoic acid + Enzyme N6-(lipoyl)lysine <=> [Dihydrolipoyllysine-residue (2-methylpropanoyl)transferase] S-(2-methylbutanoyl)dihydrolipoyllysine + CO2 (R04225, EC 1.2.4.4). Catalysed by 2-oxoisovalerate dehydrogenase E1 component subunit alpha: bkdA1 (SJA_C1-12990); 2-oxoisovalerate dehydrogenase E1 component subunit beta: bkdA2 (SJA_C1-13000).
Prephytoene diphosphate <=> all-trans-Phytoene + Diphosphate (R07270, EC 2.5.1.32). Catalysed by 15-cis-phytoene synthase: crtB.
Episterol + 2 Ferrocytochrome b5 + Oxygen + 2 H+ <=> 5,7,24(28)-Ergostatrienol + 2 Ferricytochrome b5 + 2 H2O (R07505). Catalysed by Delta7-sterol 5-desaturase: SJA_C1-28960.
Enzyme N6-(dihydrolipoyl)lysine + NAD+ <=> Enzyme N6-(lipoyl)lysine + NADH + H+ (R07618, EC 1.8.1.4). Catalysed by dihydrolipoyl dehydrogenase: pdhD.

Other genes on the map:
ppdK (SJA_C1-17770): pyruvate/orthophosphate dikinase [K01006; EC 2.7.9.1]
plsX (SJA_C1-32380): fatty acid/phospholipid synthesis protein [K03621; EC 2.3.1.274]
SJA_C1-21880: putative amidohydrolase [K12251; EC 3.5.1.53]

Name of this pathway: Biosynthesis of secondary metabolites - Sphingobium indicum UT26S
KEGG pathway sjp01110

Modules complete in this genome:
Valine/isoleucine biosynthesis, pyruvate => valine / 2-oxobutanoate => isoleucine (M00019)
Cysteine biosynthesis, serine => cysteine (M00021)
Shikimate pathway, phosphoenolpyruvate + erythrose-4P => chorismate (M00022)
Tryptophan biosynthesis, chorismate => tryptophan (M00023)
Phenylalanine biosynthesis, chorismate => phenylpyruvate => phenylalanine (M00024)
Histidine biosynthesis, PRPP => histidine (M00026)
Tyrosine biosynthesis, chorismate => arogenate => tyrosine (M00040)
Glyoxylate cycle (M00012)
Threonine biosynthesis, aspartate => homoserine => threonine (M00018)
Lycopene biosynthesis, geranylgeranyl-PP => lycopene (M00097)
Leucine biosynthesis, 2-oxoisovalerate => 2-oxoisocaproate (M00432)
Zeaxanthin biosynthesis, lycopene => beta-carotene => zeaxanthin (M01045)
